A KEGG organism pathway
Organism: Tateyamaria sp. SN6-1 (Prokaryotes > Bacteria > Alphaproteobacteria > Tateyamaria)
The steps and any description are KEGG's general ones. This genome's genes are matched to them by orthology.
Only part of this genome's gene assignments is listed here.

Interactions and regulation (reference wiring, genes placed by orthology):
- Key: -> activation, -| inhibition, => induced expression, =| repressed expression, --- binding, -+- dissociation, ..> indirect effect, -/- lost interaction, ... state change.
- Cobamide coenzyme -> scpA
- Cobamide coenzyme --- meaB
- meaB --- scpA

Genes:
- scpA (ACERHN_02680): methylmalonyl-CoA mutase [K01847; EC 5.4.99.2]
- meaB (ACERHN_06225): GTPase [K07588; EC 3.6.5.-]

This pathway is Cobalamin transport and metabolism - Tateyamaria sp. SN6-1.
KEGG pathway taty04980
Class: Organismal Systems > Digestive system
